Path2Models BMID000000142217: Phenylalanine, tyrosine and tryptophan biosynthesis
Organism: Bifidobacterium animalis subsp. animalis (strain ATCC 25527 / DSM 20104 / JCM 1190 / R101-8)
28 reactions and 17 genes.
The model assigns no subsystems; reactions are grouped by the KEGG pathway of their KEGG reaction, so a group may be only a fragment of its pathway. Arrows are two-way because the pipeline did not curate directions.

reaction | equation | compartment | EC | gene rule | PMID
L-serine hydro-lyase [adding 1-C-(indol-3-yl)glycerol 3-phosphate; L-tryptophan and glyceraldehyde-3-phosphate-forming] | H2O + D-glyceraldehyde 3-phosphate + L-tryptophan zwitterion <=> L-serine + (1S,2R)-1-C-(indol-3-yl)glycerol 3-phosphate(2-) | intracellular | 4.2.1.20 | BANAN_03900 or BANAN_03905 | -
(1S,2R)-1-C-(indol-3-yl)glycerol 3-phosphate D-glyceraldehyde-3-phosphate-lyase | indole + D-glyceraldehyde 3-phosphate <=> (1S,2R)-1-C-(indol-3-yl)glycerol 3-phosphate(2-) | intracellular | 4.1.2.8, 4.2.1.20 | BANAN_03905 | -
L-serine hydro-lyase (adding indole; L-tryptophan-forming) | H2O + L-tryptophan zwitterion <=> indole + L-serine | intracellular | 4.2.1.122, 4.2.1.20 | BANAN_03900 or BANAN_03905 | -
L-tyrosine:2-oxoglutarate aminotransferase | 2-oxoglutarate + L-tyrosine zwitterion <=> 3-(4-hydroxyphenyl)pyruvate + L-glutamate | intracellular | 2.6.1.1, 2.6.1.5, 2.6.1.57, 2.6.1.9 | BANAN_01325 or BANAN_05980 | -
Prephenate:NAD+ oxidoreductase(decarboxylating) | prephenate + NAD(+) <=> NADH(2-) + CO(2) + 3-(4-hydroxyphenyl)pyruvate | intracellular | 1.3.1.12, 1.3.1.43, 1.3.1.52 | BANAN_05665 | -
Prephenate:NADP+ oxidoreductase(decarboxylating) | CO(2) + 3-(4-hydroxyphenyl)pyruvate + NADPH <=> NADP(+) + prephenate | intracellular | 1.3.1.13, 1.3.1.43 | BANAN_05665 | -
Shikimate:NADP+ 3-oxidoreductase | H(+) + NADPH + 3-Dehydroshikimate <=> NADP(+) + shikimate | intracellular | 1.1.1.25, 1.1.1.282 | BANAN_04225 | -
ATP:shikimate 3-phosphotransferase | H(+) + 3-phosphoshikimate + ADP <=> ATP + shikimate | intracellular | 2.7.1.71 | BANAN_04630 | -
Shikimate:pyrroloquinoline-quinone 3-oxidoreductase | 3-Dehydroshikimate + pyrroloquinoline quinol(3-) <=> pyrroloquinoline quinone + shikimate | intracellular | 1.1.5.8, 1.1.99.25 | BANAN_04225 | -
shikimate:NAD+ 3-oxidoreductase | H(+) + NADH(2-) + 3-Dehydroshikimate <=> shikimate + NAD(+) | intracellular | 1.1.1.-, 1.1.1.25, 1.1.1.282 | BANAN_04225 | -
L-phenylalanine:NAD+ oxidoreductase (deaminating) | H2O + NAD(+) + L-phenylalanine <=> H(+) + NADH(2-) + NH4(+) + keto-phenylpyruvate | intracellular | 1.4.1.20, 1.4.1.9 | BANAN_01325 or BANAN_05980 | -
chorismate pyruvate-lyase (amino-accepting; anthranilate-forming) | H(+) + anthranilate + H2O + pyruvate <=> NH4(+) + chorismate(2-) | intracellular | 4.1.3.27 | BANAN_03870 | -
5-O-(1-Carboxyvinyl)-3-phosphoshikimate phosphate-lyase (chorismate-forming) | chorismate(2-) + phosphate <=> 5-O-(1-carboxylatovinyl)-3-phosphonatoshikimate | intracellular | 4.2.3.5 | BANAN_04635 | -
Phosphoenolpyruvate:3-phosphoshikimate 5-O-(1-carboxyvinyl)-transferase | 3-phosphoshikimate + phosphoenolpyruvate <=> 5-O-(1-carboxylatovinyl)-3-phosphonatoshikimate + phosphate | intracellular | 2.5.1.19 | BANAN_04815 | -
Chorismate pyruvate-lyase (amino-accepting) | H(+) + anthranilate + pyruvate + L-glutamate <=> chorismate(2-) + L-glutamine zwitterion | intracellular | 4.1.3.27 | BANAN_03870 | -
Chorismate pyruvatemutase | chorismate(2-) <=> prephenate | intracellular | 5.4.99.5 | BANAN_05670 or BANAN_07090 | -
prephenate hydro-lyase (decarboxylating; phenylpyruvate-forming) | H(+) + prephenate <=> CO(2) + H2O + keto-phenylpyruvate | intracellular | 1.3.1.12, 4.2.1.51, 4.2.1.91 | BANAN_05670 | -
L-arogenate hydro-lyase (decarboxylating; L-phenylalanine-forming) | H(+) + L-arogenate(1-) <=> CO(2) + H2O + L-phenylalanine | intracellular | 4.2.1.51, 4.2.1.91 | BANAN_05670 | -
L-Phenylalanine:2-oxoglutarate aminotransferase | 2-oxoglutarate + L-phenylalanine <=> keto-phenylpyruvate + L-glutamate | intracellular | 2.6.1.1, 2.6.1.24, 2.6.1.42, 2.6.1.5, 2.6.1.57, 2.6.1.58, 2.6.1.60, 2.6.1.7, 2.6.1.9 | BANAN_05980 or BANAN_01325 | -
L-Phenylalanine:oxygen oxidoreductase (deaminating) | H2O + dioxygen + L-phenylalanine <=> NH4(+) + keto-phenylpyruvate + hydrogen peroxide | intracellular | 1.4.3.2 | BANAN_01325 or BANAN_05980 | -
L-Tyrosine:oxygen oxidoreductase (deaminating) | H(+) + H2O + dioxygen + L-tyrosine zwitterion <=> H(+) + NH4(+) + 3-(4-hydroxyphenyl)pyruvate + hydrogen peroxide | intracellular | 1.4.3.2 | BANAN_01325 or BANAN_05980 | -
L-tyrosine:pyruvate aminotransferase | pyruvate + L-tyrosine zwitterion <=> 3-(4-hydroxyphenyl)pyruvate + L-alanine zwitterion | intracellular | 2.6.1.58 | BANAN_01325 or BANAN_05980 | -
L-phenylalanine:pyruvate aminotransferase | pyruvate + L-phenylalanine <=> keto-phenylpyruvate + L-alanine zwitterion | intracellular | 2.6.1.58 | BANAN_01325 or BANAN_05980 | -
Phosphoenolpyruvate:D-erythrose-4-phosphate C-(1-carboxyvinyl)transferase (phosphate hydrolysing, 2-carboxy-2-oxoethyl-forming) | H2O + D-erythrose 4-phosphate(2-) + phosphoenolpyruvate <=> 7-phospho-2-dehydro-3-deoxy-D-arabino-heptonate + phosphate | intracellular | 2.5.1.54, 4.1.2.15 | BANAN_01745 or BANAN_01755 | -
2-Dehydro-3-deoxy-D-arabino-heptonate 7-phosphate phosphate-lyase (cyclyzing) | (-)-3-dehydroquinate + phosphate <=> 7-phospho-2-dehydro-3-deoxy-D-arabino-heptonate | intracellular | 4.2.3.4, 4.6.1.3 | BANAN_04630 | -
N-(5-Phospho-D-ribosyl)anthranilate:pyrophosphate phosphoribosyl-transferase | anthranilate + 5-phosphoribosyl diphosphate <=> diphosphate(3-) + N-(5-phosphonato-beta-D-ribosyl)anthranilate | intracellular | 2.4.2.18 | BANAN_05460 | -
N-(5-Phospho-beta-D-ribosyl)anthranilate ketol-isomerase | N-(5-phosphonato-beta-D-ribosyl)anthranilate <=> 1-(2-carboxylatophenylamino)-1-deoxy-D-ribulose 5-phosphate(3-) | intracellular | 5.3.1.24 | BANAN_05960 | -
3-Dehydroquinate hydro-lyase | H2O + 3-Dehydroshikimate <=> (-)-3-dehydroquinate | intracellular | 4.2.1.10 | BANAN_04625 | -

Genes: BANAN_03900, BANAN_03905, BANAN_01325, BANAN_05980, BANAN_01745, BANAN_01755, BANAN_04635, BANAN_05960, BANAN_05460, BANAN_03870, BANAN_05670, BANAN_07090, BANAN_05665, BANAN_04815, BANAN_04630, BANAN_04225, BANAN_04625